L-methionine salvage from L-homocysteine in an organism or community that the file does not name
Subsystem of Mada106 (Talon-Jost/SynCom), a genome-scale metabolic model of an organism or community that the file does not name. It holds 3 reactions and 2 genes.

- Homocysteine + 5-Methyltetrahydrofolate => L-Methionine + Tetrahydrofolate in the cytosol. 5-Methyltetrahydrofolate:L-homocysteine S-methyltransferase (EC 2.1.1.13), encoded by gnl_DSMZ_unitig_0_quiver_consensus_1622455_1626033. KEGG R00946; MetaNetX MNXR101481.
- Homocysteine + BET => L-Methionine + Dimethylglycine in the cytosol. Trimethylaminoacetate:L-homosysteine S-methyltransferase (EC 2.1.1.5), encoded by gnl_DSMZ_unitig_0_quiver_consensus_1622452_1623441. KEGG R02821; MetaNetX MNXR96250.
- 5-Methyltetrahydropteroyltri-L-glutamate + Selenohomocysteine <=> Tetrahydropteroyltri-L-glutamate + Selenomethionine in the cytosol. 5-methyltetrahydropteroyltri-L-glutamate:L-selenohomocysteine Se-methyltransferase (EC 2.1.1.13), encoded by gnl_DSMZ_unitig_0_quiver_consensus_1622455_1626033.